Biosynthesis of secondary metabolites - Klebsiella pneumoniae CG43 (part 1 of 3)
KEGG pathway kpi01110
Organism: Klebsiella pneumoniae CG43 (Prokaryotes > Bacteria > Enterobacteria > Klebsiella)
Genes are placed on KEGG's reference pathway by orthology. The organism may not use every step.
Class: Pathway map

## Heme biosynthesis, plants and bacteria, glutamate => heme (module M00121, complete in this genome)
1) L-Glutamate <=> L-Glutamyl-tRNA(Glu). tRNA(Glu) + L-Glutamate + ATP <=> L-Glutamyl-tRNA(Glu) + Diphosphate + AMP (R05578, EC 6.1.1.17). Catalysed by glutamyl-tRNA synthetase: gltX (D364_14010).
2) L-Glutamyl-tRNA(Glu) <=> (S)-4-Amino-5-oxopentanoate. L-Glutamyl-tRNA(Glu) + NADPH + H+ <=> (S)-4-Amino-5-oxopentanoate + tRNA(Glu) + NADP+ (R04109, EC 1.2.1.70). Catalysed by glutamyl-tRNA reductase: hemA (D364_11435).
3) (S)-4-Amino-5-oxopentanoate <=> 5-Aminolevulinate. 5-Aminolevulinate <=> (S)-4-Amino-5-oxopentanoate (R02272, EC 5.4.3.8). Catalysed by glutamate-1-semialdehyde 2,1-aminomutase: D364_00810.
4) 5-Aminolevulinate <=> Porphobilinogen. 2 5-Aminolevulinate <=> Porphobilinogen + 2 H2O (R00036, EC 4.2.1.24). Catalysed by porphobilinogen synthase: D364_01610.
5) Porphobilinogen <=> Hydroxymethylbilane. 4 Porphobilinogen + H2O <=> Hydroxymethylbilane + 4 Ammonia (R00084, EC 2.5.1.61). Catalysed by hydroxymethylbilane synthase: hemC (D364_21930).
6) Hydroxymethylbilane <=> Uroporphyrinogen III. Hydroxymethylbilane <=> Uroporphyrinogen III + H2O (R03165, EC 4.2.1.75). Catalysed by uroporphyrinogen-III synthase: hemD (D364_21925).
7) Uroporphyrinogen III <=> Coproporphyrinogen III. Uroporphyrinogen III <=> Coproporphyrinogen III + 4 CO2 (R03197, EC 4.1.1.37). Catalysed by uroporphyrinogen decarboxylase: hemE (D364_22300).
8) Coproporphyrinogen III <=> Protoporphyrinogen IX. Coproporphyrinogen III + Oxygen <=> Protoporphyrinogen IX + 2 CO2 + 2 H2O (R03220, EC 1.3.3.3). Catalysed by coproporphyrinogen III oxidase: D364_14160. Alternatively: Coproporphyrinogen III + 2 S-Adenosyl-L-methionine <=> Protoporphyrinogen IX + 2 CO2 + 2 L-Methionine + 2 5'-Deoxyadenosine (R06895, EC 1.3.98.3). Catalysed by oxygen-independent coproporphyrinogen III oxidase: D364_21300.
9) Protoporphyrinogen IX <=> Protoporphyrin. Protoporphyrinogen IX + 3 Quinone <=> Protoporphyrin + 3 Hydroquinone (R09489, EC 1.3.5.3). Catalysed by menaquinone-dependent protoporphyrinogen oxidase: hemG (D364_22130).
10) Protoporphyrin <=> Heme. Protoporphyrin + Fe2+ <=> Heme + 2 H+ (R00310, EC 4.98.1.1). Catalysed by protoporphyrin/coproporphyrin ferrochelatase: D364_02335.

## Valine/isoleucine biosynthesis, pyruvate => valine / 2-oxobutanoate => isoleucine (module M00019, complete in this genome)
1) Pyruvate <=> (S)-2-Acetolactate. (S)-2-Acetolactate + CO2 <=> 2 Pyruvate (R00226, EC 2.2.1.6). Catalysed by acetolactate synthase I/II/III large subunit: D364_00365, D364_10580, D364_15725, D364_17295, D364_20825, D364_21740; acetolactate synthase I/III small subunit: ilvH (D364_00370), D364_20820; acetolactate synthase II small subunit: ilvM (D364_21745).
2) (S)-2-Acetolactate <=> 3-Hydroxy-3-methyl-2-oxobutanoic acid (R05071, EC 1.1.1.86). Catalysed by ketol-acid reductoisomerase: D364_21770.
3) 3-Hydroxy-3-methyl-2-oxobutanoic acid <=> (R)-2,3-Dihydroxy-3-methylbutanoate. (R)-2,3-Dihydroxy-3-methylbutanoate + NADP+ <=> 3-Hydroxy-3-methyl-2-oxobutanoic acid + NADPH + H+ (R04440, EC 1.1.1.86). Catalysed by ketol-acid reductoisomerase: D364_21770.
Alternative to steps 2-3: (S)-2-Acetolactate => (R)-2,3-Dihydroxy-3-methylbutanoate. (R)-2,3-Dihydroxy-3-methylbutanoate + NADP+ <=> (S)-2-Acetolactate + NADPH + H+ (R04439, EC 1.1.1.86). Catalysed by ketol-acid reductoisomerase: D364_21770.
4) (R)-2,3-Dihydroxy-3-methylbutanoate <=> 3-Methyl-2-oxobutanoic acid. (R)-2,3-Dihydroxy-3-methylbutanoate <=> 3-Methyl-2-oxobutanoic acid + H2O (R04441, EC 4.2.1.9). Catalysed by dihydroxy-acid dehydratase: D364_21755.
5) 3-Methyl-2-oxobutanoic acid <=> L-Valine. L-Valine + 2-Oxoglutarate <=> 3-Methyl-2-oxobutanoic acid + L-Glutamate (R01214, EC 2.6.1.42). Catalysed by branched-chain amino acid aminotransferase: D364_21750.
6) New starting compound: 2-Oxobutanoate <=> (S)-2-Aceto-2-hydroxybutanoate. Pyruvate + 2-Oxobutanoate <=> (S)-2-Aceto-2-hydroxybutanoate + CO2 (R08648, EC 2.2.1.6). Catalysed by acetolactate synthase I/II/III large subunit: D364_00365, D364_10580, D364_15725, D364_17295, D364_20825, D364_21740; acetolactate synthase I/III small subunit: ilvH, D364_20820; acetolactate synthase II small subunit: ilvM.
7) (S)-2-Aceto-2-hydroxybutanoate <=> (R)-3-Hydroxy-3-methyl-2-oxopentanoate (R05069, EC 1.1.1.86). Catalysed by ketol-acid reductoisomerase: D364_21770.
8) (R)-3-Hydroxy-3-methyl-2-oxopentanoate <=> (R)-2,3-Dihydroxy-3-methylpentanoate. (R)-2,3-Dihydroxy-3-methylpentanoate + NADP+ <=> (R)-3-Hydroxy-3-methyl-2-oxopentanoate + NADPH + H+ (R05068, EC 1.1.1.86). Catalysed by ketol-acid reductoisomerase: D364_21770.
9) (R)-2,3-Dihydroxy-3-methylpentanoate <=> (S)-3-Methyl-2-oxopentanoic acid. (R)-2,3-Dihydroxy-3-methylpentanoate <=> (S)-3-Methyl-2-oxopentanoic acid + H2O (R05070, EC 4.2.1.9). Catalysed by dihydroxy-acid dehydratase: D364_21755.
10) (S)-3-Methyl-2-oxopentanoic acid <=> L-Isoleucine. L-Isoleucine + 2-Oxoglutarate <=> (S)-3-Methyl-2-oxopentanoic acid + L-Glutamate (R02199, EC 2.6.1.42). Catalysed by branched-chain amino acid aminotransferase: D364_21750.

## Histidine biosynthesis, PRPP => histidine (module M00026, complete in this genome)
1) 5-Phospho-alpha-D-ribose 1-diphosphate <=> 1-(5-Phospho-D-ribosyl)-ATP. 1-(5-Phospho-D-ribosyl)-ATP + Diphosphate <=> ATP + 5-Phospho-alpha-D-ribose 1-diphosphate (R01071, EC 2.4.2.17). Catalysed by ATP phosphoribosyltransferase: hisG (D364_12640).
2) 1-(5-Phospho-D-ribosyl)-ATP <=> Phosphoribosyl-AMP. 1-(5-Phospho-D-ribosyl)-ATP + H2O <=> Phosphoribosyl-AMP + Diphosphate (R04035, EC 3.6.1.31). Catalysed by phosphoribosyl-AMP cyclohydrolase / phosphoribosyl-ATP pyrophosphohydrolase: D364_12675.
3) Phosphoribosyl-AMP <=> 5-(5-Phospho-D-ribosylaminoformimino)-1-(5-phosphoribosyl)-imidazole-4-carboxamide. Phosphoribosyl-AMP + H2O <=> 5-(5-Phospho-D-ribosylaminoformimino)-1-(5-phosphoribosyl)-imidazole-4-carboxamide (R04037, EC 3.5.4.19). Catalysed by phosphoribosyl-AMP cyclohydrolase / phosphoribosyl-ATP pyrophosphohydrolase: D364_12675.
4) 5-(5-Phospho-D-ribosylaminoformimino)-1-(5-phosphoribosyl)-imidazole-4-carboxamide <=> N-(5'-Phospho-D-1'-ribulosylformimino)-5-amino-1-(5''-phospho-D-ribosyl)-4-imidazolecarboxamide (R04640, EC 5.3.1.16). Catalysed by phosphoribosylformimino-5-aminoimidazole carboxamide ribotide isomerase: D364_12665.
5) N-(5'-Phospho-D-1'-ribulosylformimino)-5-amino-1-(5''-phospho-D-ribosyl)-4-imidazolecarboxamide <=> D-erythro-1-(Imidazol-4-yl)glycerol 3-phosphate. N-(5'-Phospho-D-1'-ribulosylformimino)-5-amino-1-(5''-phospho-D-ribosyl)-4-imidazolecarboxamide + L-Glutamine <=> D-erythro-1-(Imidazol-4-yl)glycerol 3-phosphate + 1-(5'-Phosphoribosyl)-5-amino-4-imidazolecarboxamide + L-Glutamate (R04558, EC 4.3.2.10). Catalysed by imidazole glycerol-phosphate synthase subunit HisF: D364_12670; imidazole glycerol-phosphate synthase subunit HisH: hisH (D364_12660).
6) D-erythro-1-(Imidazol-4-yl)glycerol 3-phosphate <=> 3-(Imidazol-4-yl)-2-oxopropyl phosphate. D-erythro-1-(Imidazol-4-yl)glycerol 3-phosphate <=> 3-(Imidazol-4-yl)-2-oxopropyl phosphate + H2O (R03457, EC 4.2.1.19). Catalysed by imidazoleglycerol-phosphate dehydratase / histidinol-phosphatase: D364_12655.
7) 3-(Imidazol-4-yl)-2-oxopropyl phosphate <=> L-Histidinol phosphate. L-Histidinol phosphate + 2-Oxoglutarate <=> 3-(Imidazol-4-yl)-2-oxopropyl phosphate + L-Glutamate (R03243, EC 2.6.1.9). Catalysed by histidinol-phosphate aminotransferase: D364_12650.
8) L-Histidinol phosphate <=> L-Histidinol. L-Histidinol phosphate + H2O <=> L-Histidinol + Orthophosphate (R03013, EC 3.1.3.15). Catalysed by imidazoleglycerol-phosphate dehydratase / histidinol-phosphatase: D364_12655.
9) L-Histidinol <=> L-Histidinal. L-Histidinol + NAD+ <=> L-Histidinal + NADH + H+ (R03012, EC 1.1.1.23). Catalysed by histidinol dehydrogenase: hisD (D364_12645).
10) L-Histidinal <=> L-Histidine. L-Histidinal + H2O + NAD+ <=> L-Histidine + NADH + H+ (R01163, EC 1.1.1.23). Catalysed by histidinol dehydrogenase: hisD.

## Riboflavin biosynthesis, plants and bacteria, GTP => riboflavin/FMN/FAD (module M00125, complete in this genome)
1) GTP <=> 2,5-Diamino-6-(5-phospho-D-ribosylamino)pyrimidin-4(3H)-one. GTP + 4 H2O <=> Formate + 2,5-Diamino-6-(5-phospho-D-ribosylamino)pyrimidin-4(3H)-one + 2 Orthophosphate (R00425, EC 3.5.4.25). Catalysed by GTP cyclohydrolase II: ribA (D364_06620).
2) 2,5-Diamino-6-(5-phospho-D-ribosylamino)pyrimidin-4(3H)-one <=> 5-Amino-6-(5'-phosphoribosylamino)uracil. 2,5-Diamino-6-(5-phospho-D-ribosylamino)pyrimidin-4(3H)-one + H2O <=> 5-Amino-6-(5'-phosphoribosylamino)uracil + Ammonia (R03459, EC 3.5.4.26). Catalysed by diaminohydroxyphosphoribosylaminopyrimidine deaminase / 5-amino-6-(5-phosphoribosylamino)uracil reductase: ribD (D364_01870).
3) 5-Amino-6-(5'-phosphoribosylamino)uracil <=> 5-Amino-6-(5'-phospho-D-ribitylamino)uracil. 5-Amino-6-(5'-phospho-D-ribitylamino)uracil + NADP+ <=> 5-Amino-6-(5'-phosphoribosylamino)uracil + NADPH + H+ (R03458, EC 1.1.1.193). Catalysed by diaminohydroxyphosphoribosylaminopyrimidine deaminase / 5-amino-6-(5-phosphoribosylamino)uracil reductase: ribD.
4) 5-Amino-6-(5'-phospho-D-ribitylamino)uracil <=> 5-Amino-6-(1-D-ribitylamino)uracil. 5-Amino-6-(5'-phospho-D-ribitylamino)uracil + H2O <=> 5-Amino-6-(1-D-ribitylamino)uracil + Orthophosphate (R07280, EC 3.1.3.104). Catalysed by FMN hydrolase / 5-amino-6-(5-phospho-D-ribitylamino)uracil phosphatase: D364_04595; FMN hydrolase / 5-amino-6-(5-phospho-D-ribitylamino)uracil phosphatase: D364_21965.
5) New starting compound: D-Ribulose 5-phosphate <=> L-3,4-Dihydroxybutan-2-one 4-phosphate. D-Ribulose 5-phosphate <=> L-3,4-Dihydroxybutan-2-one 4-phosphate + Formate (R07281, EC 4.1.99.12). Catalysed by 3,4-dihydroxy 2-butanone 4-phosphate synthase: ribB (D364_17785).
6) 5-Amino-6-(1-D-ribitylamino)uracil + L-3,4-Dihydroxybutan-2-one 4-phosphate <=> 6,7-Dimethyl-8-(D-ribityl)lumazine. 5-Amino-6-(1-D-ribitylamino)uracil + L-3,4-Dihydroxybutan-2-one 4-phosphate <=> 6,7-Dimethyl-8-(D-ribityl)lumazine + 2 H2O + Orthophosphate (R04457, EC 2.5.1.78). Catalysed by 6,7-dimethyl-8-ribityllumazine synthase: ribH (D364_01875).
7) 6,7-Dimethyl-8-(D-ribityl)lumazine <=> Riboflavin. 2 6,7-Dimethyl-8-(D-ribityl)lumazine <=> Riboflavin + 5-Amino-6-(1-D-ribitylamino)uracil (R00066, EC 2.5.1.9). Catalysed by riboflavin synthase: D364_10280.
8) Riboflavin <=> FMN. ATP + Riboflavin <=> ADP + FMN (R00549, EC 2.7.1.26). Catalysed by riboflavin kinase / FMN adenylyltransferase: D364_00090.
9) FMN <=> FAD. ATP + FMN <=> Diphosphate + FAD (R00161, EC 2.7.7.2). Catalysed by riboflavin kinase / FMN adenylyltransferase: D364_00090.

## Menaquinone biosynthesis, chorismate (+ polyprenyl-PP) => menaquinol (module M00116, complete in this genome)
1) Chorismate <=> Isochorismate (R01717, EC 5.4.4.2). Catalysed by isochorismate synthase: D364_03205; menaquinone-specific isochorismate synthase: D364_13570.
2) Isochorismate <=> 2-Succinyl-5-enolpyruvyl-6-hydroxy-3-cyclohexene-1-carboxylate. Isochorismate + 2-Oxoglutarate <=> 2-Succinyl-5-enolpyruvyl-6-hydroxy-3-cyclohexene-1-carboxylate + CO2 (R08165, EC 2.2.1.9). Catalysed by 2-succinyl-5-enolpyruvyl-6-hydroxy-3-cyclohexene-1-carboxylate synthase: D364_13565.
3) 2-Succinyl-5-enolpyruvyl-6-hydroxy-3-cyclohexene-1-carboxylate <=> (1R,6R)-6-Hydroxy-2-succinylcyclohexa-2,4-diene-1-carboxylate. 2-Succinyl-5-enolpyruvyl-6-hydroxy-3-cyclohexene-1-carboxylate <=> (1R,6R)-6-Hydroxy-2-succinylcyclohexa-2,4-diene-1-carboxylate + Pyruvate (R08166, EC 4.2.99.20). Catalysed by 2-succinyl-6-hydroxy-2,4-cyclohexadiene-1-carboxylate synthase: D364_13560.
4) (1R,6R)-6-Hydroxy-2-succinylcyclohexa-2,4-diene-1-carboxylate <=> 2-Succinylbenzoate. 2-Succinylbenzoate + H2O <=> (1R,6R)-6-Hydroxy-2-succinylcyclohexa-2,4-diene-1-carboxylate (R04031, EC 4.2.1.113). Catalysed by o-succinylbenzoate synthase: D364_13550.
5) 2-Succinylbenzoate <=> 2-Succinylbenzoyl-CoA. ATP + 2-Succinylbenzoate + CoA <=> AMP + Diphosphate + 2-Succinylbenzoyl-CoA (R04030, EC 6.2.1.26). Catalysed by o-succinylbenzoate---CoA ligase: D364_13545.
6) 2-Succinylbenzoyl-CoA <=> 1,4-Dihydroxy-2-naphthoyl-CoA. 2-Succinylbenzoyl-CoA <=> 1,4-Dihydroxy-2-naphthoyl-CoA + H2O (R07263, EC 4.1.3.36). Catalysed by naphthoate synthase: D364_13555.
7) 1,4-Dihydroxy-2-naphthoyl-CoA <=> 1,4-Dihydroxy-2-naphthoate. 1,4-Dihydroxy-2-naphthoyl-CoA + H2O <=> 1,4-Dihydroxy-2-naphthoate + CoA (R07262, EC 3.1.2.28). Catalysed by 1,4-dihydroxy-2-naphthoyl-CoA hydrolase: D364_11055.
8) 1,4-Dihydroxy-2-naphthoate + all-trans-Polyprenyl diphosphate <=> Demethylmenaquinol. all-trans-Polyprenyl diphosphate + 1,4-Dihydroxy-2-naphthoate <=> Demethylmenaquinol + Diphosphate + CO2 (R10757, EC 2.5.1.74). Catalysed by 1,4-dihydroxy-2-naphthoate polyprenyltransferase: D364_21530.
9) Demethylmenaquinol <=> Menaquinol. Demethylmenaquinol + S-Adenosyl-L-methionine <=> Menaquinol + S-Adenosyl-L-homocysteine (R09736, EC 2.1.1.163). Catalysed by demethylmenaquinone methyltransferase / 2-methoxy-6-polyprenyl-1,4-benzoquinol methylase: ubiE (D364_22055).

## Ubiquinone biosynthesis, prokaryotes, chorismate (+ polyprenyl-PP) => ubiquinol (module M00117, complete in this genome)
1) Chorismate <=> 4-Hydroxybenzoate. 4-Hydroxybenzoate + Pyruvate <=> Chorismate (R01302, EC 4.1.3.40). Catalysed by chorismate lyase: ubiC (D364_22545).
2) 4-Hydroxybenzoate + all-trans-Polyprenyl diphosphate <=> 4-Hydroxy-3-polyprenylbenzoate. all-trans-Polyprenyl diphosphate + 4-Hydroxybenzoate <=> 4-Hydroxy-3-polyprenylbenzoate + Diphosphate (R05000, EC 2.5.1.39). Catalysed by 4-hydroxybenzoate polyprenyltransferase: ubiA (D364_22550).
3) 4-Hydroxy-3-polyprenylbenzoate <=> 2-Polyprenylphenol. 2-Polyprenylphenol + CO2 <=> 4-Hydroxy-3-polyprenylbenzoate (R04985, EC 4.1.1.98). Catalysed by 4-hydroxy-3-polyprenylbenzoate decarboxylase: D364_22095; flavin prenyltransferase: D364_13760, D364_15795.
4) 2-Polyprenylphenol <=> 2-Polyprenyl-6-hydroxyphenol. 2-Polyprenylphenol + NADPH + H+ + Oxygen <=> 2-Polyprenyl-6-hydroxyphenol + NADP+ + H2O (R08768, EC 1.14.13.240). Catalysed by 2-polyprenylphenol 6-hydroxylase: D364_17205.
5) 2-Polyprenyl-6-hydroxyphenol <=> 2-Polyprenyl-6-methoxyphenol. 2-Polyprenyl-6-hydroxyphenol + S-Adenosyl-L-methionine <=> 2-Polyprenyl-6-methoxyphenol + S-Adenosyl-L-homocysteine (R08769, EC 2.1.1.222). Catalysed by 2-polyprenyl-6-hydroxyphenyl methylase / 3-demethylubiquinone-9 3-methyltransferase: D364_13455.
6) 2-Polyprenyl-6-methoxyphenol <=> 2-Methoxy-6-all-trans-polyprenyl-1,4-benzoquinol. 2-Polyprenyl-6-methoxyphenol + Oxygen <=> 2-Methoxy-6-all-trans-polyprenyl-1,4-benzoquinol + H2O (R12658, EC 1.14.13.-). Catalysed by 2-octaprenyl-6-methoxyphenol hydroxylase: D364_17210.
7) 2-Methoxy-6-all-trans-polyprenyl-1,4-benzoquinol <=> 5-Methoxy-2-methyl-3-(all-trans-polyprenyl)benzene-1,4-diol. S-Adenosyl-L-methionine + 2-Methoxy-6-all-trans-polyprenyl-1,4-benzoquinol <=> S-Adenosyl-L-homocysteine + 5-Methoxy-2-methyl-3-(all-trans-polyprenyl)benzene-1,4-diol (R09737, EC 2.1.1.201). Catalysed by demethylmenaquinone methyltransferase / 2-methoxy-6-polyprenyl-1,4-benzoquinol methylase: ubiE.
8) 5-Methoxy-2-methyl-3-(all-trans-polyprenyl)benzene-1,4-diol <=> 3-Demethylubiquinol. 5-Methoxy-2-methyl-3-(all-trans-polyprenyl)benzene-1,4-diol + Reduced acceptor + Oxygen <=> 3-Demethylubiquinol + Acceptor + H2O (R12067, EC 1.14.99.60). Catalysed by 3-demethoxyubiquinol 3-hydroxylase: ubiF (D364_03600).
9) 3-Demethylubiquinol <=> Ubiquinol. S-Adenosyl-L-methionine + 3-Demethylubiquinol <=> S-Adenosyl-L-homocysteine + Ubiquinol (R12657, EC 2.1.1.64). Catalysed by 2-polyprenyl-6-hydroxyphenyl methylase / 3-demethylubiquinone-9 3-methyltransferase: D364_13455.

## C5 isoprenoid biosynthesis, non-mevalonate pathway (module M00096, complete in this genome)
1) D-Glyceraldehyde 3-phosphate + Pyruvate <=> 1-Deoxy-D-xylulose 5-phosphate. Pyruvate + D-Glyceraldehyde 3-phosphate <=> 1-Deoxy-D-xylulose 5-phosphate + CO2 (R05636, EC 2.2.1.7). Catalysed by 1-deoxy-D-xylulose-5-phosphate synthase: D364_01900.
2) 1-Deoxy-D-xylulose 5-phosphate <=> 2-C-Methyl-D-erythritol 4-phosphate. 2-C-Methyl-D-erythritol 4-phosphate + NADP+ <=> 1-Deoxy-D-xylulose 5-phosphate + NADPH + H+ (R05688, EC 1.1.1.267). Catalysed by 1-deoxy-D-xylulose-5-phosphate reductoisomerase: D364_00895.
3) 2-C-Methyl-D-erythritol 4-phosphate <=> 4-(Cytidine 5'-diphospho)-2-C-methyl-D-erythritol. 2-C-Methyl-D-erythritol 4-phosphate + CTP <=> 4-(Cytidine 5'-diphospho)-2-C-methyl-D-erythritol + Diphosphate (R05633, EC 2.7.7.60). Catalysed by 2-C-methyl-D-erythritol 4-phosphate cytidylyltransferase: D364_15850.
4) 4-(Cytidine 5'-diphospho)-2-C-methyl-D-erythritol <=> 2-Phospho-4-(cytidine 5'-diphospho)-2-C-methyl-D-erythritol. 4-(Cytidine 5'-diphospho)-2-C-methyl-D-erythritol + ATP <=> 2-Phospho-4-(cytidine 5'-diphospho)-2-C-methyl-D-erythritol + ADP (R05634, EC 2.7.1.148). Catalysed by 4-diphosphocytidyl-2-C-methyl-D-erythritol kinase: D364_11445.
5) 2-Phospho-4-(cytidine 5'-diphospho)-2-C-methyl-D-erythritol <=> 2-C-Methyl-D-erythritol 2,4-cyclodiphosphate. 2-Phospho-4-(cytidine 5'-diphospho)-2-C-methyl-D-erythritol <=> 2-C-Methyl-D-erythritol 2,4-cyclodiphosphate + CMP (R05637, EC 4.6.1.12). Catalysed by 2-C-methyl-D-erythritol 2,4-cyclodiphosphate synthase: ispF (D364_15845).
6) 2-C-Methyl-D-erythritol 2,4-cyclodiphosphate <=> 1-Hydroxy-2-methyl-2-butenyl 4-diphosphate. 2-C-Methyl-D-erythritol 2,4-cyclodiphosphate + 2 Reduced ferredoxin <=> 1-Hydroxy-2-methyl-2-butenyl 4-diphosphate + H2O + 2 Oxidized ferredoxin (R08689, EC 1.17.7.1). Catalysed by (E)-4-hydroxy-3-methylbut-2-enyl-diphosphate synthase: D364_14615. Alternatively: 1-Hydroxy-2-methyl-2-butenyl 4-diphosphate + H2O + Oxidized flavodoxin <=> 2-C-Methyl-D-erythritol 2,4-cyclodiphosphate + Reduced flavodoxin (R10859, EC 1.17.7.3). Catalysed by (E)-4-hydroxy-3-methylbut-2-enyl-diphosphate synthase: D364_14615.
7) 1-Hydroxy-2-methyl-2-butenyl 4-diphosphate <=> Isopentenyl diphosphate. 1-Hydroxy-2-methyl-2-butenyl 4-diphosphate + 2 Reduced ferredoxin + 2 H+ <=> Isopentenyl diphosphate + 2 Oxidized ferredoxin + H2O (R05884, EC 1.17.7.4). Catalysed by 4-hydroxy-3-methylbut-2-en-1-yl diphosphate reductase: ispH (D364_00110).
8) Isopentenyl diphosphate <=> Dimethylallyl diphosphate (R01123, EC 5.3.3.2). Catalysed by isopentenyl-diphosphate Delta-isomerase: D364_17080.

## Siroheme biosynthesis, glutamyl-tRNA => siroheme (module M00846, complete in this genome)
1) L-Glutamyl-tRNA(Glu) <=> (S)-4-Amino-5-oxopentanoate. Reaction R04109 (hemA), as in step 2 of module M00121.
2) (S)-4-Amino-5-oxopentanoate <=> 5-Aminolevulinate. Reaction R02272 (D364_00810), as in step 3 of module M00121.
3) 5-Aminolevulinate <=> Porphobilinogen. Reaction R00036 (D364_01610), as in step 4 of module M00121.
4) Porphobilinogen <=> Hydroxymethylbilane. Reaction R00084 (hemC), as in step 5 of module M00121.
5) Hydroxymethylbilane <=> Uroporphyrinogen III. Reaction R03165 (hemD), as in step 6 of module M00121.
6) Uroporphyrinogen III <=> Precorrin 2. 2 S-Adenosyl-L-methionine + Uroporphyrinogen III <=> 2 S-Adenosyl-L-homocysteine + Precorrin 2 (R03194, EC 2.1.1.107). Catalysed by uroporphyrin-III C-methyltransferase / precorrin-2 dehydrogenase / sirohydrochlorin ferrochelatase: D364_15880, cysG (D364_19210); uroporphyrin-III C-methyltransferase: D364_21920.
7) Precorrin 2 <=> Sirohydrochlorin. Precorrin 2 + NAD+ <=> Sirohydrochlorin + NADH + H+ (R03947, EC 1.3.1.76). Catalysed by uroporphyrin-III C-methyltransferase / precorrin-2 dehydrogenase / sirohydrochlorin ferrochelatase: D364_15880, cysG.
8) Sirohydrochlorin <=> Siroheme. Siroheme + 2 H+ <=> Fe2+ + Sirohydrochlorin (R02864, EC 4.99.1.4). Catalysed by uroporphyrin-III C-methyltransferase / precorrin-2 dehydrogenase / sirohydrochlorin ferrochelatase: D364_15880, cysG.

## Ubiquinone biosynthesis, O2-independent, prokaryotes, chorismate (+ polyprenyl-PP) => ubiquinol (module M00989, complete in this genome)
1) Chorismate <=> 4-Hydroxybenzoate. Reaction R01302 (ubiC), as in step 1 of module M00117.
2) 4-Hydroxybenzoate + all-trans-Polyprenyl diphosphate <=> 4-Hydroxy-3-polyprenylbenzoate. Reaction R05000 (ubiA), as in step 2 of module M00117.
3) 4-Hydroxy-3-polyprenylbenzoate <=> 2-Polyprenylphenol. Reaction R04985 (D364_22095, D364_13760, D364_15795), as in step 3 of module M00117.
4) 2-Polyprenylphenol <=> 2-Polyprenyl-6-hydroxyphenol. 2-Polyprenylphenol + Prephenate + Acceptor <=> 2-Polyprenyl-6-hydroxyphenol + Phenylpyruvate + CO2 + Reduced acceptor (R13439, EC 1.97.1.15). Catalysed by 2-(all-trans-polyprenyl)phenol 6-hydroxylase (prephenate) UbiU: D364_18310; 2-(all-trans-polyprenyl)phenol 6-hydroxylase (prephenate) UbiV: D364_18315.
5) 2-Polyprenyl-6-hydroxyphenol <=> 2-Polyprenyl-6-methoxyphenol. Reaction R08769 (D364_13455), as in step 5 of module M00117.
6) 2-Polyprenyl-6-methoxyphenol <=> 2-Methoxy-6-all-trans-polyprenyl-1,4-benzoquinol. 2-Polyprenyl-6-methoxyphenol + Prephenate + Acceptor <=> 2-Methoxy-6-all-trans-polyprenyl-1,4-benzoquinol + Phenylpyruvate + CO2 + Reduced acceptor (R13440, EC 1.97.1.15). Catalysed by 2-(all-trans-polyprenyl)phenol 6-hydroxylase (prephenate) UbiU: D364_18310; 2-(all-trans-polyprenyl)phenol 6-hydroxylase (prephenate) UbiV: D364_18315.
7) 2-Methoxy-6-all-trans-polyprenyl-1,4-benzoquinol <=> 5-Methoxy-2-methyl-3-(all-trans-polyprenyl)benzene-1,4-diol. Reaction R09737 (ubiE), as in step 7 of module M00117.
8) 5-Methoxy-2-methyl-3-(all-trans-polyprenyl)benzene-1,4-diol <=> 3-Demethylubiquinol. 5-Methoxy-2-methyl-3-(all-trans-polyprenyl)benzene-1,4-diol + Prephenate + Acceptor <=> 3-Demethylubiquinol + Phenylpyruvate + CO2 + Reduced acceptor (R13441, EC 1.97.1.15). Catalysed by 2-(all-trans-polyprenyl)phenol 6-hydroxylase (prephenate) UbiU: D364_18310; 2-(all-trans-polyprenyl)phenol 6-hydroxylase (prephenate) UbiV: D364_18315.
9) 3-Demethylubiquinol <=> Ubiquinol. Reaction R12657 (D364_13455), as in step 9 of module M00117.

## Shikimate pathway, phosphoenolpyruvate + erythrose-4P => chorismate (module M00022, complete in this genome)
1) Phosphoenolpyruvate + D-Erythrose 4-phosphate <=> 2-Dehydro-3-deoxy-D-arabino-heptonate 7-phosphate. Phosphoenolpyruvate + D-Erythrose 4-phosphate + H2O <=> 2-Dehydro-3-deoxy-D-arabino-heptonate 7-phosphate + Orthophosphate (R01826, EC 2.5.1.54). Catalysed by 3-deoxy-7-phosphoheptulonate synthase: D364_03970, D364_11080, D364_15005.
2) 2-Dehydro-3-deoxy-D-arabino-heptonate 7-phosphate <=> 3-Dehydroquinate. 2-Dehydro-3-deoxy-D-arabino-heptonate 7-phosphate <=> 3-Dehydroquinate + Orthophosphate (R03083, EC 4.2.3.4). Catalysed by 3-dehydroquinate synthase: aroB (D364_19240).
3) 3-Dehydroquinate <=> 3-Dehydroshikimate. 3-Dehydroquinate <=> 3-Dehydroshikimate + H2O (R03084, EC 4.2.1.10). Catalysed by 3-dehydroquinate dehydratase I: D364_00315; 3-dehydroquinate dehydratase II: D364_18750.
4) 3-Dehydroshikimate <=> Shikimate. Shikimate + NADP+ <=> 3-Dehydroshikimate + NADPH + H+ (R02413, EC 1.1.1.25). Catalysed by shikimate dehydrogenase: D364_18845, D364_22415.
5) Shikimate <=> Shikimate 3-phosphate. ATP + Shikimate <=> ADP + Shikimate 3-phosphate (R02412, EC 2.7.1.71). Catalysed by shikimate kinase: aroL (D364_01690), aroK (D364_19245).
6) Shikimate 3-phosphate <=> 5-O-(1-Carboxyvinyl)-3-phosphoshikimate. Phosphoenolpyruvate + Shikimate 3-phosphate <=> Orthophosphate + 5-O-(1-Carboxyvinyl)-3-phosphoshikimate (R03460, EC 2.5.1.19). Catalysed by 3-phosphoshikimate 1-carboxyvinyltransferase: D364_04905.
7) 5-O-(1-Carboxyvinyl)-3-phosphoshikimate <=> Chorismate. 5-O-(1-Carboxyvinyl)-3-phosphoshikimate <=> Chorismate + Orthophosphate (R01714, EC 4.2.3.5). Catalysed by chorismate synthase: D364_13850.

## Tryptophan biosynthesis, chorismate => tryptophan (module M00023, complete in this genome)
1) Chorismate <=> Anthranilate. Chorismate + Ammonia <=> Anthranilate + Pyruvate + H2O (R00985, EC 4.1.3.27). Catalysed by anthranilate synthase component I: D364_06540; anthranilate synthase/phosphoribosyltransferase: D364_06535. Alternatively: Chorismate + L-Glutamine <=> Anthranilate + Pyruvate + L-Glutamate (R00986, EC 4.1.3.27). Catalysed by anthranilate synthase component I: D364_06540; anthranilate synthase/phosphoribosyltransferase: D364_06535.
2) Anthranilate <=> N-(5-Phospho-D-ribosyl)anthranilate. N-(5-Phospho-D-ribosyl)anthranilate + Diphosphate <=> Anthranilate + 5-Phospho-alpha-D-ribose 1-diphosphate (R01073, EC 2.4.2.18). Catalysed by anthranilate synthase/phosphoribosyltransferase: D364_06535.
3) N-(5-Phospho-D-ribosyl)anthranilate <=> 1-(2-Carboxyphenylamino)-1-deoxy-D-ribulose 5-phosphate (R03509, EC 5.3.1.24). Catalysed by indole-3-glycerol phosphate synthase / phosphoribosylanthranilate isomerase: D364_06530.
4) 1-(2-Carboxyphenylamino)-1-deoxy-D-ribulose 5-phosphate <=> Indoleglycerol phosphate. 1-(2-Carboxyphenylamino)-1-deoxy-D-ribulose 5-phosphate <=> Indoleglycerol phosphate + CO2 + H2O (R03508, EC 4.1.1.48). Catalysed by indole-3-glycerol phosphate synthase / phosphoribosylanthranilate isomerase: D364_06530.
5) Indoleglycerol phosphate <=> L-Tryptophan. L-Serine + Indoleglycerol phosphate <=> L-Tryptophan + D-Glyceraldehyde 3-phosphate + H2O (R02722, EC 4.2.1.20). Catalysed by tryptophan synthase alpha chain: D364_06520; tryptophan synthase beta chain: D364_06525.

## Glyoxylate cycle (module M00012, complete in this genome)
1) Acetyl-CoA + Oxaloacetate <=> Citrate. Citrate + CoA <=> Acetyl-CoA + H2O + Oxaloacetate (R00351, EC 2.3.3.1). Catalysed by citrate synthase: gltA (D364_02510), gltA (D364_03810).
2) Citrate <=> cis-Aconitate. Citrate <=> cis-Aconitate + H2O (R01325, EC 4.2.1.3). Catalysed by aconitate hydratase: D364_06615; aconitate hydratase 2 / 2-methylisocitrate dehydratase: D364_00580.
3) cis-Aconitate <=> Isocitrate. Isocitrate <=> cis-Aconitate + H2O (R01900, EC 4.2.1.3). Catalysed by aconitate hydratase: D364_06615; aconitate hydratase 2 / 2-methylisocitrate dehydratase: D364_00580.
4) Isocitrate <=> Glyoxylate. Isocitrate <=> Succinate + Glyoxylate (R00479, EC 4.1.3.1). Catalysed by isocitrate/methylisocitrate lyase: D364_22390.
5) Acetyl-CoA + Glyoxylate <=> (S)-Malate. (S)-Malate + CoA <=> Acetyl-CoA + H2O + Glyoxylate (R00472, EC 2.3.3.9). Catalysed by malate synthase: D364_22385.
6) (S)-Malate <=> Oxaloacetate. (S)-Malate + NAD+ <=> Oxaloacetate + NADH + H+ (R00342, EC 1.1.1.37). Catalysed by malate dehydrogenase: D364_18655.

## Threonine biosynthesis, aspartate => homoserine => threonine (module M00018, complete in this genome)
1) L-Aspartate <=> 4-Phospho-L-aspartate. ATP + L-Aspartate <=> ADP + 4-Phospho-L-aspartate (R00480, EC 2.7.2.4). Catalysed by aspartate kinase: D364_22470; bifunctional aspartokinase / homoserine dehydrogenase 1: thrA (D364_00005); bifunctional aspartokinase / homoserine dehydrogenase 2: metL (D364_21575).
2) 4-Phospho-L-aspartate <=> L-Aspartate 4-semialdehyde. L-Aspartate 4-semialdehyde + Orthophosphate + NADP+ <=> 4-Phospho-L-aspartate + NADPH + H+ (R02291, EC 1.2.1.11). Catalysed by aspartate-semialdehyde dehydrogenase: D364_09085, D364_19440.
3) L-Aspartate 4-semialdehyde <=> L-Homoserine. L-Homoserine + NAD+ <=> L-Aspartate 4-semialdehyde + NADH + H+ (R01773, EC 1.1.1.3). Catalysed by bifunctional aspartokinase / homoserine dehydrogenase 1: thrA; bifunctional aspartokinase / homoserine dehydrogenase 2: metL. Alternatively: L-Homoserine + NADP+ <=> L-Aspartate 4-semialdehyde + NADPH + H+ (R01775, EC 1.1.1.3). Catalysed by bifunctional aspartokinase / homoserine dehydrogenase 1: thrA; bifunctional aspartokinase / homoserine dehydrogenase 2: metL.
4) L-Homoserine <=> O-Phospho-L-homoserine. ATP + L-Homoserine <=> ADP + O-Phospho-L-homoserine (R01771, EC 2.7.1.39). Catalysed by homoserine kinase: D364_00010.
5) O-Phospho-L-homoserine <=> L-Threonine. O-Phospho-L-homoserine + H2O <=> L-Threonine + Orthophosphate (R01466, EC 4.2.3.1). Catalysed by threonine synthase: D364_00015.

## Pantothenate biosynthesis, valine/L-aspartate => pantothenate (module M00119, complete in this genome)
1) L-Valine <=> 3-Methyl-2-oxobutanoic acid. Reaction R01214 (D364_21750), as in step 5 of module M00019.
2) 3-Methyl-2-oxobutanoic acid <=> 2-Dehydropantoate. 5,10-Methylenetetrahydrofolate + 3-Methyl-2-oxobutanoic acid + H2O <=> Tetrahydrofolate + 2-Dehydropantoate (R01226, EC 2.1.2.11). Catalysed by 3-methyl-2-oxobutanoate hydroxymethyltransferase: panB (D364_00665).
3) 2-Dehydropantoate <=> (R)-Pantoate. (R)-Pantoate + NADP+ <=> 2-Dehydropantoate + NADPH + H+ (R02472, EC 1.1.1.169). Catalysed by 2-dehydropantoate 2-reductase: D364_01930, D364_07175.
4) New starting compound: L-Aspartate <=> beta-Alanine. L-Aspartate <=> beta-Alanine + CO2 (R00489, EC 4.1.1.11). Catalysed by aspartate 1-decarboxylase: D364_00655.
5) (R)-Pantoate + beta-Alanine <=> Pantothenate. ATP + (R)-Pantoate + beta-Alanine <=> AMP + Diphosphate + Pantothenate (R02473, EC 6.3.2.1). Catalysed by pantoate--beta-alanine ligase: panC (D364_00660).

## Leucine biosynthesis, 2-oxoisovalerate => 2-oxoisocaproate (module M00432, complete in this genome)
1) 3-Methyl-2-oxobutanoic acid + Acetyl-CoA <=> alpha-Isopropylmalate. alpha-Isopropylmalate + CoA <=> Acetyl-CoA + 3-Methyl-2-oxobutanoic acid + H2O (R01213, EC 2.3.3.13). Catalysed by 2-isopropylmalate synthase: D364_00350, D364_15380.
